L-phenylalanine degradation II (anaerobic) in an organism or community that the file does not name
Subsystem of AOryzifermentans (Anna-cell/mimeco), a genome-scale metabolic model of an organism or community that the file does not name. It holds 6 reactions and 11 genes.

1. L-Tryptophan:2-oxoglutarate aminotransferase (rxn00483_c0), EC 2.6.1.1, 2.6.1.57, 2.6.1.27
   2-Oxoglutarate + L-Tryptophan ⇌ L-Glutamate + Indolepyruvate  (cytosol)
   Genes: WP_089179365.1 or WP_089179366.1
   KEGG R00684; MetaNetX MNXR104947

2. L-Phenylalanine:2-oxoglutarate aminotransferase (rxn00493_c0), EC 2.6.1.1, 2.6.1.57, 2.6.1.27
   2-Oxoglutarate + L-Phenylalanine ⇌ L-Glutamate + Phenylpyruvate  (cytosol)
   Genes: WP_035353357.1 or WP_089179365.1 or WP_089179366.1
   MetaNetX MNXR102631

3. 5-Hydroxy-L-tryptophan:2-oxoglutarate aminotransferase (rxn01947_c0), EC 2.6.1.1, 2.6.1.57, 2.6.1.27
   2-Oxoglutarate + 5-Hydroxy-L-tryptophan ⇌ L-Glutamate + 5-Hydroxyindolepyruvate  (cytosol)
   Genes: WP_089179365.1 or WP_089179366.1
   MetaNetX MNXR107675

4. phenylpyruvate carboxy-lyase (phenylacetaldehyde-forming) (rxn01003_c0), EC 4.1.1.43
   H+ + Phenylpyruvate → CO2 + alpha-Tolualdehyde  (cytosol)
   Genes: WP_063353664.1 or WP_089178949.1
   MetaNetX MNXR103152

5. Phenylacetaldehyde:NAD+ oxidoreductase (rxn01840_c0), EC 1.2.1.39
   H2O + NAD + alpha-Tolualdehyde ⇌ H+ + NADH + PACT  (cytosol)
   Genes: WP_006116615.1 or WP_063353568.1 or WP_089179393.1 or WP_089179402.1 or WP_089179531.1
   KEGG R02536; MetaNetX MNXR95743

6. 3-(indol-3-yl)pyruvate carboxy-lyase [(2-indol-3-yl)acetaldehyde-forming] (rxn01450_c0), EC 4.1.1.74
   H+ + Indolepyruvate → CO2 + Indoleacetaldehyde  (cytosol)
   Genes: WP_006115789.1 or WP_063353664.1 or WP_089178949.1
   KEGG R01974; MetaNetX MNXR100837